Ubiquinone and other terpenoid-quinone biosynthesis in Lachnobacterium bovis NK4B19
Subsystem of AGORA2 Lachnobacterium bovis NK4B19, a genome-scale metabolic model of Lachnobacterium bovis NK4B19, version 2.01. It holds 10 reactions.
Reactions are grouped by the subsystem they have in other AGORA2 strains.

1. S-adenosylmethione:2-demthylmenaquinone methyltransferase (menaquinone 8) (AMMQT8)
   2-Demethylmenaquinone 8 + S-Adenosyl-L-methionine → S-Adenosyl-L-homocysteine + proton + Menaquinone 8  (cytoplasm)

2. Chorismate pyruvate lyase (CHRPL), EC 4.1.3.40
   chorismate → 4-hydroxybenzoate + Pyruvate  (cytoplasm)

3. Hydroxybenzoate octaprenyltransferase (HBZOPT), EC 2.5.1.39
   4-hydroxybenzoate + all-trans-Octaprenyl diphosphate → 3-Octaprenyl-4-hydroxybenzoate + Diphosphate  (cytoplasm)

4. Octaprenyl-hydroxybenzoate decarboxylase (OPHBDC), EC 4.1.1.-
   3-Octaprenyl-4-hydroxybenzoate + proton → 2-Octaprenylphenol + Carbon dioxide  (cytoplasm)

5. 2-Octaprenylphenol hydroxylase (anaerobic) (OPHHX3)
   2-Octaprenylphenol + 2 ATP + 3 Water + Nicotinamide adenine dinucleotide → 2-Octaprenyl-6-hydroxyphenol + 2 ADP + 3 proton + Nicotinamide adenine dinucleotide - reduced + 2 hydrogenphosphate  (cytoplasm)

6. 2-octaprenyl-6-hydroxyphenol methylase (OHPHM), EC 2.1.1.222, 2.1.1.64
   2-Octaprenyl-6-hydroxyphenol + S-Adenosyl-L-methionine → 2-Octaprenyl-6-methoxyphenol + S-Adenosyl-L-homocysteine + proton  (cytoplasm)

7. 2-octaprenyl-6-methoxyphenol hydroxylase (anaerobic) (OMPHHX3), EC 1.14.13.-
   2-Octaprenyl-6-methoxyphenol + 2 ATP + 3 Water + Nicotinamide adenine dinucleotide → 2-Octaprenyl-6-methoxy-1,4-benzoquinol + 2 ADP + 3 proton + Nicotinamide adenine dinucleotide - reduced + 2 hydrogenphosphate  (cytoplasm)

8. 2-Octaprenyl-6-methoxy-benzoquinol methylase (OMBZLM), EC 2.1.1.201
   2-Octaprenyl-6-methoxy-1,4-benzoquinol + S-Adenosyl-L-methionine → 2-Octaprenyl-3-methyl-6-methoxy- 1,4-benzoquinol + S-Adenosyl-L-homocysteine + proton  (cytoplasm)

9. 2-Octaprenyl-3-methyl-6-methoxy-1,4-benzoquinol hydroxylase (anaerobic) (OMMBLHX3), EC 1.14.13.-
   2-Octaprenyl-3-methyl-6-methoxy- 1,4-benzoquinol + 2 ATP + 3 Water + Nicotinamide adenine dinucleotide → 2-Octaprenyl-3-methyl-5-hydroxy-6-methoxy-1,4-benzoquinol + 2 ADP + 3 proton + Nicotinamide adenine dinucleotide - reduced + 2 hydrogenphosphate  (cytoplasm)

10. 3-Dimethylubiquinonol 3-methyltransferase (DMQMT), EC 2.1.1.64
   2-Octaprenyl-3-methyl-5-hydroxy-6-methoxy-1,4-benzoquinol + S-Adenosyl-L-methionine → S-Adenosyl-L-homocysteine + proton + Ubiquinol-8  (cytoplasm)